# Cardiolipin Biosynthesis CL(18:1(11Z)/18:1(9Z)/22:5(7Z,10Z,13Z,16Z,19Z)/18:2(9Z,12Z)) (SMP0078855, PW079871)

Organism: Bos taurus
Category: Metabolic

## Reactions and transport
1. NADH + Dihydroxyacetone phosphate + Hydrogen Ion => NAD + Glycerol 3-phosphate; catalyst: Glycerol-3-phosphate dehydrogenase [NAD(+)], cytoplasmic (GPD1)
2. Glycerol 3-phosphate + cis-Vaccenoyl-CoA => Coenzyme A + LPA(18:1(11Z)/0:0); catalyst: Dihydroxyacetone phosphate acyltransferase (GNPAT)
3. Oleoyl-CoA + LPA(18:1(11Z)/0:0) => Coenzyme A + PA(18:1(11Z)/18:1(9Z)); catalyst: 1-acyl-sn-glycerol-3-phosphate acyltransferase delta (AGPAT4)
4. Transport: PA(18:1(11Z)/18:1(9Z)) [Mitochondrial Outer Membrane] => PA(18:1(11Z)/18:1(9Z)) [Mitochondrial Inner Membrane]
5. Cytidine triphosphate + PA(18:1(11Z)/18:1(9Z)) => CDP-DG(18:1(11Z)/18:1(9Z)) + Pyrophosphate; catalyst: Phosphatidate cytidylyltransferase 2 (CDS2); EC 2.7.7.41
6. CDP-DG(18:1(11Z)/18:1(9Z)) + Glycerol 3-phosphate => Cytidine monophosphate + PGP(18:1(11Z)/18:1(9Z)); catalyst: CDP-diacylglycerol--glycerol-3-phosphate 3-phosphatidyltransferase, mitochondrial (PGS1); EC 2.7.8.5
7. PGP(18:1(11Z)/18:1(9Z)) + Water => PG(18:1(11Z)/18:1(9Z)) + Phosphate; catalyst: Protein tyrosine phosphatase, mitochondrial 1 (PTPMT1)
8. CDP-DG(22:5(7Z,10Z,13Z,16Z,19Z)/18:2(9Z,12Z)) + PG(18:1(11Z)/18:1(9Z)) => Cytidine monophosphate + CL(18:1(11Z)/18:1(9Z)/22:5(7Z,10Z,13Z,16Z,19Z)/18:2(9Z,12Z)); catalyst: CRLS1 protein (CRLS1)

## Linked pathways
Glycolysis via Dihydroxyacetone phosphate

## Proteins
Glycerol-3-phosphate dehydrogenase [NAD(+)], cytoplasmic (GPD1, Q5EA88); Phosphatidate cytidylyltransferase 2 (CDS2, A0JNC1); Dihydroxyacetone phosphate acyltransferase (GNPAT, A4IF87); CDP-diacylglycerol--glycerol-3-phosphate 3-phosphatidyltransferase, mitochondrial (PGS1, Q2KJ28); CRLS1 protein (CRLS1, A5PJS7); Protein tyrosine phosphatase, mitochondrial 1 (PTPMT1, Q2NKZ7); 1-acyl-sn-glycerol-3-phosphate acyltransferase delta (AGPAT4, Q5E9R2)

## Metabolites
CDP-DG(18:1(11Z)/18:1(9Z)); CDP-DG(22:5(7Z,10Z,13Z,16Z,19Z)/18:2(9Z,12Z)); CL(18:1(11Z)/18:1(9Z)/22:5(7Z,10Z,13Z,16Z,19Z)/18:2(9Z,12Z)); Coenzyme A; Cytidine monophosphate; Cytidine triphosphate; Dihydroxyacetone phosphate; Glycerol 3-phosphate; Hydrogen Ion; LPA(18:1(11Z)/0:0); NAD; NADH; Oleoyl-CoA; PA(18:1(11Z)/18:1(9Z)); PG(18:1(11Z)/18:1(9Z)); PGP(18:1(11Z)/18:1(9Z)); Phosphate; Pyrophosphate; Water; cis-Vaccenoyl-CoA

## Summary
Cardiolipin (CL) is an important component of the inner mitochondrial membrane where it constitutes about 20% of the total lipid composition. It is essential for the optimal function of numerous enzymes that are involved in mitochondrial energy metabolism. (Wikipedia) Cardiolipin biosynthesis occurs mainly in the mitochondria, but there also exists an alternative synthesis route for CDP-diacylglycerol that takes place in the endoplasmic reticulum. This second route may supplement this pathway. All membrane-localized enzymes are coloured dark green in the image. First, dihydroxyacetone phosphate (or glycerone phosphate) from glycolysis is used by the cytosolic enzyme glycerol-3-phosphate dehydrogenase [NAD(+)] to synthesize sn-glycerol 3-phosphate. Second, the mitochondrial outer membrane enzyme glycerol-3-phosphate acyltransferase esterifies an acyl-group to the sn-1 position of sn-glycerol 3-phosphate to form 1-acyl-sn-glycerol 3-phosphate (lysophosphatidic acid or LPA). Third, the enzyme 1-acyl-sn-glycerol-3-phosphate acyltransferase converts LPA into phosphatidic acid (PA or 1,2-diacyl-sn-glycerol 3-phosphate) by esterifying an acyl-group to the sn-2 position of the glycerol backbone. PA is then transferred to the inner mitochondrial membrane to continue cardiolipin synthesis. Fourth, magnesium-dependent phosphatidate cytidylyltransferase catalyzes the conversion of PA into CDP-diacylglycerol. Fifth, CDP-diacylglycerol--glycerol-3-phosphate 3-phosphatidyltransferase synthesizes phosphatidylglycerophosphate (PGP). Sixth, phosphatidylglycerophosphatase and protein-tyrosine phosphatase dephosphorylates PGP to form phosphatidylglycerol (PG). Last, cardiolipin synthase catalyzes the synthesis of cardiolipin by transferring a phosphatidyl group from a second CDP-diacylglycerol to PG. It requires a divalent metal cation cofactor.